iGC535_Toluene (abzuniga22/gem3): Glycolysis/Gluconeogenesis
Organism: Nitrosomonas europaea
7 reactions and 11 genes.

1. Glucose-1-phosphate adenylyltransferase (GLGC), EC 2.7.7.27
   ATP + D-Glucose 1-phosphate + H+ → Diphosphate + ADPglucose  (cytosol)
   Genes: ALW85_RS10575
   Note: Reaction included by getModelFromHomology

2. Glycogen synthase (ADPGlc) (GLCS1), EC 2.4.1.21
   ADPglucose → ADP + H+ + Glycogen  (cytosol)
   Genes: ALW85_RS11830
   Note: Reaction included by getModelFromHomology

3. 1,4-alpha-glucan branching enzyme (glycogen -> bglycogen) (GLBRAN2), EC 2.4.1.18
   Glycogen → Branching glycogen  (cytosol)
   Genes: ALW85_RS10570
   Note: Reaction included by getModelFromHomology

4. Pyruvate dehydrogenase (PDH), EC 1.2.1, 1.2.1.51, 1.2.4.1
   CoA + NAD+ + Pyruvate → Acetyl-CoA + CO2 + NADH  (cytosol)
   Genes: (ALW85_RS01900) or ((ALW85_RS04040) and (ALW85_RS11260) and (ALW85_RS12095)) or (ALW85_RS01905)
   Note: Reaction included by getModelFromHomology

5. Glucose-6-phosphate isomerase (PGI), EC 5.3.1.9
   D-Glucose 6-phosphate ⇌ D-Fructose 6-phosphate  (cytosol)
   Genes: ALW85_RS11825
   Note: Reaction included by getModelFromHomology

6. Phosphofructokinase (PFK), EC 2.7.1.11
   ATP + D-Fructose 6-phosphate → ADP + D-Fructose 1,6-bisphosphate + H+  (cytosol)
   Genes: ALW85_RS10065

7. Phosphoenolpyruvate synthase (PPS), EC 2.7.9.2
   ATP + H2O + Pyruvate → AMP + 2 H+ + Phosphoenolpyruvate + Phosphate  (cytosol)
   Genes: ALW85_RS12335
   Note: Reaction included by getModelFromHomology

Genes: ALW85_RS10570, ALW85_RS11830, ALW85_RS10575, ALW85_RS01900, ALW85_RS04040, ALW85_RS11260, ALW85_RS12095, ALW85_RS01905, ALW85_RS11825, ALW85_RS12335, ALW85_RS10065